Glycine, serine and threonine metabolism in an organism or community that the file does not name
Subsystem of MEint3864 (joshamilton/Hamilton_acI_2017), a genome-scale metabolic model of an organism or community that the file does not name. It holds 13 reactions and 15 genes.
The model file names no subsystems; reactions are grouped by the subsystem or pathway that their identifiers have in BiGG, VMH, KEGG or MetaCyc, so a group may be only a fragment of its pathway.

1. L-Homoserine:NADP+ oxidoreductase (rxn01302_c), EC 1.1.1.3
   L-Homoserine ⇌ L-Aspartate4-semialdehyde  (cytosol)
   Genes: MEint3864_CDS_1279

2. L-Homoserine:NAD+ oxidoreductase (rxn01301_c), EC 1.1.1.3
   L-Homoserine ⇌ L-Aspartate4-semialdehyde  (cytosol)
   Genes: MEint3864_CDS_1279

3. 3-Phospho-D-glycerate:NAD+ 2-oxidoreductase (rxn01101_c), EC 1.1.1.95
   3-Phosphoglycerate ⇌ 3-Phosphonooxypyruvate  (cytosol)
   Genes: MEint3864_CDS_1585 or MEint3864_CDS_1222

4. 3-Phosphoserine:2-oxoglutarate aminotransferase (rxn02914_c), EC 2.6.1.52
   phosphoserine ⇌ 3-Phosphonooxypyruvate  (cytosol)
   Genes: MEint3864_CDS_1489

5. ATP:L-homoserine O-phosphotransferase (rxn01300_c), EC 2.7.1.39
   L-Homoserine ⇌ O-Phospho-L-homoserine  (cytosol)
   Genes: MEint3864_CDS_1277

6. O-Phospho-L-homoserine phospho-lyase (adding water) (rxn01069_c), EC 4.2.3.1, 4.2.99.2
   O-Phospho-L-homoserine → L-Threonine  (cytosol)
   Genes: MEint3864_CDS_1278

7. L-Threonine acetaldehyde-lyase (rxn00541_c), EC 4.1.2.5
   L-Threonine ⇌ Glycine + Acetaldehyde  (cytosol)
   Genes: MEint3864_CDS_830 or MEint3864_CDS_1117

8. glycine:lipoylprotein oxidoreductase (decarboxylating and (rxn06377_c), EC 1.4.4.2
   Glycine + Lipoylprotein → S-Aminomethyldihydrolipoylprotein  (cytosol)
   Genes: MEint3864_CDS_1561

9. S-aminomethyldihydrolipoylprotein:(6S)-tetrahydrofolate (rxn06600_c), EC 2.1.2.10
   S-Aminomethyldihydrolipoylprotein → Dihydrolipolprotein  (cytosol)
   Genes: unknown gene and MEint3864_CDS_1341

10. dihydrolipoylprotein:NAD+ oxidoreductase (rxn06493_c), EC 1.8.1.4
   Dihydrolipolprotein ⇌ Lipoylprotein  (cytosol)
   Genes: unknown gene and MEint3864_CDS_1561

11. 5,10-Methylenetetrahydrofolate:glycine hydroxymethyltransferase (rxn00692_c), EC 2.1.2.1
   Glycine ⇌ L-Serine  (cytosol)
   Genes: MEint3864_CDS_1271

12. L-Serine hydro-lyase (adding indoleglycerol-phosphate) (rxn01964_c), EC 4.2.1.20
   L-Serine + Indoleglycerol phosphate → L-Tryptophan + Glyceraldehyde3-phosphate  (cytosol)
   Genes: MEint3864_CDS_1378 and MEint3864_CDS_1379

13. L-O-Phosphoserine phosphohydrolase (rxn00420_c), EC 3.1.3.3
   phosphoserine → L-Serine  (cytosol)
   Genes: MEint3864_CDS_1466 or MEint3864_CDS_1025

Genes: MEint3864_CDS_830, MEint3864_CDS_1117, MEint3864_CDS_1279, MEint3864_CDS_1585, MEint3864_CDS_1222, MEint3864_CDS_1561, MEint3864_CDS_1278, MEint3864_CDS_1378, MEint3864_CDS_1379, MEint3864_CDS_1489, MEint3864_CDS_1277, MEint3864_CDS_1271, MEint3864_CDS_1341, MEint3864_CDS_1466, MEint3864_CDS_1025